One subsystem of Path2Models BMID000000142170, a genome-scale metabolic model of Clostridium stercorarium subsp. stercorarium (strain ATCC 35414 / DSM 8532 / NCIMB 11754): 2 reactions and 1 gene.
The model assigns no subsystems; reactions are grouped by the KEGG pathway of their KEGG reaction, so a group may be only a fragment of its pathway. Arrows are two-way because the pipeline did not curate directions.

reaction | equation | compartment | EC | gene rule | PMID
1-hydroxymethylnaphthalene:NAD+ oxidoreductase | H(+) + NADH(2-) + 1-naphthaldehyde <-> (1-naphthyl)methanol + NAD(+) | intracellular | 1.1.1.1 | Cst_c18840 | -
(2-naphthyl)methanol:NAD+ oxidoreductase | H(+) + NADH(2-) + 2-naphthaldehyde <-> (2-naphthyl)methanol + NAD(+) | intracellular | 1.1.1.1, 1.1.1.90 | Cst_c18840 | -

Subsystem: Naphthalene degradation